# Cardiolipin Biosynthesis CL(10:0/11:0/13:0/i-22:0) (SMP0175963)

Organism: Homo sapiens
Category: Metabolic

## Summary
Cardiolipin (CL) is an important component of the inner mitochondrial membrane where it constitutes about 20% of the total lipid composition. It is essential for the optimal function of numerous enzymes that are involved in mitochondrial energy metabolism (Wikipedia). Cardiolipin biosynthesis occurs mainly in the mitochondria, but there also exists an alternative synthesis route for CDP-diacylglycerol that takes place in the endoplasmic reticulum. This second route may supplement this pathway. All membrane-localized enzymes are coloured dark green in the image. First, dihydroxyacetone phosphate (or glycerone phosphate) from glycolysis is used by the cytosolic enzyme glycerol-3-phosphate dehydrogenase [NAD(+)] to synthesize sn-glycerol 3-phosphate. Second, the mitochondrial outer membrane enzyme glycerol-3-phosphate acyltransferase esterifies an acyl-group to the sn-1 position of sn-glycerol 3-phosphate to form 1-acyl-sn-glycerol 3-phosphate (lysophosphatidic acid or LPA). Third, the enzyme 1-acyl-sn-glycerol-3-phosphate acyltransferase converts LPA into phosphatidic acid (PA or 1,2-diacyl-sn-glycerol 3-phosphate) by esterifying an acyl-group to the sn-2 position of the glycerol backbone. PA is then transferred to the inner mitochondrial membrane to continue cardiolipin synthesis. Fourth, magnesium-dependent phosphatidate cytidylyltransferase catalyzes the conversion of PA into CDP-diacylglycerol. Fifth, CDP-diacylglycerol--glycerol-3-phosphate 3-phosphatidyltransferase synthesizes phosphatidylglycerophosphate (PGP). Sixth, phosphatidylglycerophosphatase and protein-tyrosine phosphatase dephosphorylates PGP to form phosphatidylglycerol (PG). Last, cardiolipin synthase catalyzes the synthesis of cardiolipin by transferring a phosphatidyl group from a second CDP-diacylglycerol to PG. It requires a divalent metal cation cofactor.

## Proteins
Glycerol-3-phosphate dehydrogenase [NAD(+)], cytoplasmic (GPD1, P21695); 1-Acyl-sn-glycerol-3-phosphate acyltransferase epsilon (AGPAT5, Q9NUQ2); Phosphatidate cytidylyltransferase 2 (CDS2, O95674); CDP-diacylglycerol--glycerol-3-phosphate 3-phosphatidyltransferase, mitochondrial (PGS1, Q32NB8); Phosphatidylglycerophosphatase and protein-tyrosine phosphatase 1 (PTPMT1, Q8WUK0); Cardiolipin synthase (CRLS1, Q9UJA2); Glycerol-3-phosphate acyltransferase

## Genes in the diagram
GPAM

## Metabolites
Coenzyme A; Cytidine monophosphate; Cytidine triphosphate; Decanoyl-CoA; Dihydroxyacetone phosphate; Glycerol 3-phosphate; Hydrogen Ion; LysoPA(10:0/0:0); NAD; NADH; PG(16:0/16:0); Phosphate; Pyrophosphate; Undecanoyl-CoA; Water

## Reactions among these elements
1. Dihydroxyacetone phosphate + NADH => Glycerol 3-phosphate + NAD; enzyme: Glycerol-3-phosphate dehydrogenase [NAD(+)], cytoplasmic (GPD1)
2. Decanoyl-CoA + Glycerol 3-phosphate => Coenzyme A + LysoPA(10:0/0:0); enzyme: Glycerol-3-phosphate acyltransferase (GPAM), glycerol-3-phosphate acyltransferase

## References
PMID 16678169, PMID 21173190, PMID 22409430, PMID 16460752, PMID 24549054, PMID 7772607, PMID 14702039, PMID 17974005